Folate biosynthesis in Porphyromonas gingivalis W83
Subsystem of 242619.8 (emmamglass/PATHGENN), a genome-scale metabolic model of Porphyromonas gingivalis W83. It holds 15 reactions and 14 genes.
The model file names no subsystems; reactions are grouped by the subsystem or pathway that their identifiers have in BiGG, VMH, KEGG or MetaCyc, so a group may be only a fragment of its pathway.
Identifiers like fnf:BSQ88_09570 are KEGG genes, often of other species, which seem to stand in for this genome's matching genes.

1. Gtp 8,9-Hydrolase, EC 3.5.4.16
   GTP + H2O → Formamidopyrimidine nucleoside triphosphate + H+  (cytosol)
   Genes: fnf:BSQ88_09570 or wsu:WS2117 or pgi:PG_0625

2. Formamidopyrimidine Nucleoside Triphosphate Amidohydrolase, EC 3.5.4.16
   H2O + Formamidopyrimidine nucleoside triphosphate ⇌ Formate + 2,5-Diaminopyrimidine nucleoside triphosphate + H+  (cytosol)
   Genes: fnf:BSQ88_09570 or wsu:WS2117 or pgi:PG_0625

3. 2,5-Diaminopyrimidine Nucleoside Triphosphate Mutase, EC 3.5.4.16
   2,5-Diaminopyrimidine nucleoside triphosphate ⇌ 2,5-Diamino-6-(5'-triphosphoryl-3',4'-trihydroxy-2'-oxopentyl)- amino-4-oxopyrimidine  (cytosol)
   Genes: fnf:BSQ88_09570 or wsu:WS2117 or pgi:PG_0625

4. 2-Amino-4-Hydroxy-6-(Erythro-1,2,3-Trihydroxypropyl) Dihydropteridine Triphosphate Hydrolase, EC 3.5.4.16
   2,5-Diamino-6-(5'-triphosphoryl-3',4'-trihydroxy-2'-oxopentyl)- amino-4-oxopyrimidine → 7,8-Dihydroneopterin 3'-triphosphate + H2O  (cytosol)
   Genes: fnf:BSQ88_09570 or wsu:WS2117 or pgi:PG_0625

5. 2-Amino-4-Hydroxy-6-(Erythro-1,2,3-Trihydroxypropyl) Dihydropteridine Triphosphate Lyase, EC 4.2.3.12
   7,8-Dihydroneopterin 3'-triphosphate ⇌ 6-Pyruvoyltetrahydropterin + Triphosphate  (cytosol)
   Genes: pgi:PG_1056

6. 7,8-Dihydroneopterin 3'-Triphosphate Acetaldehyde-Lyase (6-Carboxy-5,6,7,8-Tetrahydropterin And Triphosphate-Forming), EC 4.1.2.50
   H2O + 7,8-Dihydroneopterin 3'-triphosphate ⇌ 2-amino-4-oxo-3,4,5,6,7,8-hexahydropteridine-6-carboxylate + Acetaldehyde + H+ + Triphosphate  (cytosol)
   Genes: pgi:PG_1056

7. 2-Amino-4-Hydroxy-6-(Erythro-1,2,3-Trihydroxypropyl) Dihydropteridine Triphosphate Phosphohydrolase (Alkaline Optimum), EC 3.1.3.1
   3 H2O + 7,8-Dihydroneopterin 3'-triphosphate → Dihydroneopterin + 3 Phosphate + 2 H+  (cytosol)
   Genes: llm:llmg_1854 or pgi:PG_0890

8. Dihydroneopterin Aldolase, EC 4.1.2.25
   Dihydroneopterin ⇌ Glycolaldehyde + 6-hydroxymethyl dihydropterin  (cytosol)
   Genes: pgi:PG_2091

9. 2-amino-4-hydroxy-6-hydroxymethyldihydropteridine diphosphokinase, EC 2.7.6.3
   6-hydroxymethyl dihydropterin + ATP ⇌ 2-Amino-4-hydroxy-6-hydroxymethyl-7-8-dihydropteridinediphosphate + AMP + 2 H+  (cytosol)
   Genes: pah:Poras_0931 or pgt:PGTDC60_0757

10. (2-amino-4-hydroxy-7,8-dihydropteridin-6-yl)methyl-diphosphate:4-aminobenzoate 2-amino-4-hydroxydihydropteridine-6-methenyltransferase, EC 2.5.1.15
   ABEE + 2-Amino-4-hydroxy-6-hydroxymethyl-7-8-dihydropteridinediphosphate → PPi + Dihydropteroate  (cytosol)
   Genes: pgi:PG_1589

11. 7,8-dihydrofolate synthetase, EC 6.3.2.12, 6.3.2.17
   Dihydropteroate + ATP + L-Glutamate → Dihydrofolate + ADP + Phosphate + H+  (cytosol)
   Genes: pgi:PG_0463

12. 2-Amino-4-hydroxy-6-hydroxymethyl-7,8-dihydropteridine:4-, EC 2.5.1.15
   ABEE + 6-hydroxymethyl dihydropterin ⇌ H2O + Dihydropteroate  (cytosol)
   Genes: pgi:PG_1589

13. Aminodeoxychorismate Synthase, EC 2.6.1.85
   L-Glutamine + Chorismate ⇌ ADC + L-Glutamate  (cytosol)
   Genes: pgn:PGN_1332

14. Aminodeoxychorismate Lyase, EC 4.1.3.38
   ADC → Pyruvate + H+ + ABEE  (cytosol)
   Genes: pgn:PGN_1333

15. 7-carboxy-7-carbaguanine:ammonia ligase (ADP-forming), EC 6.3.4.20
   2-amino-4-oxo-4,7-dihydro-3H-pyrrolo[2,3-d]pyrimidine-5-carboxylate + ATP + NH3 → 7-Cyano-7-deazaguanine + H2O + ADP + Phosphate + H+  (cytosol)
   Genes: pgi:PG_1310